A KEGG organism pathway
Organism: Lactobacillus johnsonii N6.2 (Prokaryotes > Bacteria > Bacilli > Lactobacillus)
Genes are placed on KEGG's reference pathway by orthology. The organism may not use every step.

## Reactions
* D-Glucose 1-phosphate => dTDP-glucose. dTTP + D-Glucose 1-phosphate <=> Diphosphate + dTDP-glucose (R02328, EC 2.7.7.24). Catalysed by glucose-1-phosphate thymidylyltransferase: T285_05535.
* dTDP-glucose => dTDP-4-oxo-6-deoxy-D-glucose. dTDP-glucose <=> dTDP-4-oxo-6-deoxy-D-glucose + H2O (R06513, EC 4.2.1.46). Catalysed by dTDP-glucose 4,6-dehydratase: T285_05540.

Name of this pathway: Acarbose and validamycin biosynthesis - Lactobacillus johnsonii N6.2
KEGG pathway ljn00525
Class: Metabolism > Biosynthesis of other secondary metabolites
